Embden-Meyerhoff-Parnas Pathway in an organism or community that the file does not name
Subsystem of Result_A_niger_iMA871 (ankueken/SCC), a genome-scale metabolic model of an organism or community that the file does not name. It holds 26 reactions and 21 genes.

reaction | equation | compartment | EC | gene rule | PMID
Pyruvate carboxylase | H2O + Pyruvate + CO2 + ATP → Orthophosphate + Oxaloacetate + ADP | several | - | g129399 | -
Glucokinase (glkA) | ATP + beta-D-Glucose → beta-D-Glucose 6-phosphate + ADP | several | - | g201877 | -
Glucose-6-phosphate isomerase | beta-D-Glucose 6-phosphate → alpha-D-Glucose 6-phosphate | several | - | g210433 | -
Glucose-6-phosphate isomerase | alpha-D-Glucose 6-phosphate → beta-D-Glucose 6-phosphate | several | - | g210433 | -
Glucose-6-phosphate isomerase | beta-D-Glucose 6-phosphate → beta-D-Fructose 6-phosphate | several | - | g210433 | -
6-phosphofructokinase (Phosphofructokinase I, pfkA) | beta-D-Fructose 6-phosphate + ATP → beta-D-Fructose 1,6-bisphosphate + ADP | several | - | g54093 | -
Fructose-bisphosphate aldolase | beta-D-Fructose 1,6-bisphosphate → Glycerone phosphate + D-Glyceraldehyde 3-phosphate | several | - | (g55586 or g43928) or g211172 | -
Glyceraldehyde 3-phosphate dehydrogenase (gpdA) | Orthophosphate + NAD(+) + D-Glyceraldehyde 3-phosphate → NADH + 1,3-Bisphospho-D-glycerate | several | - | g56485 | -
Glyceraldehyde 3-phosphate dehydrogenase (gpdA) | NADH + 1,3-Bisphospho-D-glycerate → Orthophosphate + NAD(+) + D-Glyceraldehyde 3-phosphate | several | - | g56485 | -
Fructose-bisphosphate aldolase | Glycerone phosphate + D-Glyceraldehyde 3-phosphate → beta-D-Fructose 1,6-bisphosphate | several | - | (g55586 or g43928) or g211172 | -
Fructose-2,6-bisphosphatase | H2O + beta-D-Fructose 1,6-bisphosphate → beta-D-Fructose 6-phosphate + Orthophosphate | several | - | g214375 | -
Glucose-6-phosphate isomerase | beta-D-Fructose 6-phosphate → beta-D-Glucose 6-phosphate | several | - | g210433 | -
Glucose-6-phosphate isomerase | beta-D-Fructose 6-phosphate → alpha-D-Glucose 6-phosphate | several | - | g210433 | -
Glucose-6-phosphate isomerase | alpha-D-Glucose 6-phosphate → beta-D-Fructose 6-phosphate | several | - | g210433 | -
Triosephosphate isomerase (tpiA) | D-Glyceraldehyde 3-phosphate → Glycerone phosphate | several | - | g206602 or g56602 | -
Triosephosphate isomerase (tpiA) | Glycerone phosphate → D-Glyceraldehyde 3-phosphate | several | - | g206602 or g56602 | -
Phosphoglycerate kinase | 1,3-Bisphospho-D-glycerate + ADP → 3-Phospho-D-glycerate + ATP | several | - | g208318 | -
Phosphoglycerate kinase | 3-Phospho-D-glycerate + ATP → 1,3-Bisphospho-D-glycerate + ADP | several | - | g208318 | -
Phosphoglycerate mutase | 3-Phospho-D-glycerate → 2-Phospho-D-glycerate | several | - | g210655 or g40937 | -
Phosphoglycerate mutase | 2-Phospho-D-glycerate → 3-Phospho-D-glycerate | several | - | g210655 or g40937 | -
Phosphopyruvate hydratase (enolase) | 2-Phospho-D-glycerate → H2O + Phosphoenolpyruvate | several | - | g202692 | -
Phosphopyruvate hydratase (enolase) | H2O + Phosphoenolpyruvate → 2-Phospho-D-glycerate | several | - | g202692 | -
Pyruvate kinase (pkiA) | Phosphoenolpyruvate + ADP → ATP + Pyruvate | several | - | g56137 | -
Pyruvate carboxylase (pyc) | H2O + CO2 + ATP + Pyruvate → Oxaloacetate + Orthophosphate + ADP | several | - | g213185 | -
Phosphoenolpyruvate carboxykinase (ATP) | Oxaloacetate + ATP → Phosphoenolpyruvate + CO2 + ADP | several | - | g208685 | -
Hexokinase (hxk) | alpha-D-Glucose + ATP → ADP + alpha-D-Glucose 6-phosphate | several | - | (g55651 or g134301) or g50817 | -